filtered-Reactions.tbl (DriesClose/Validation-PaRMMoSaHN): guanosine deoxyribonucleotides de novo biosynthesis II
Organism: an organism or community that the file does not name
9 reactions and 3 genes.

- H+ + ATP + Formate -> H2O + CO2 + dATP in the cytosol. Anaerobic Adenosine desoxribonucleotide-triphosphate reductase (EC 1.1.98.6), encoded by EABAIN_01565.
- H+ + Formate + CTP -> H2O + CO2 + dCTP in the cytosol. Anaerobic Cytosine desoxribonucleotide-triphosphate reductase (EC 1.1.98.6), encoded by EABAIN_01565.
- H+ + Formate + GTP -> H2O + CO2 + dGTP in the cytosol. Anaerobic Guanine desoxribonucleotide-triphosphate reductase (EC 1.1.98.6), encoded by EABAIN_01565.
- H+ + UTP + Formate -> H2O + CO2 + dUTP in the cytosol. Anaerobic Uridine desoxribonucleotide-triphosphate reductase (EC 1.1.98.6), encoded by EABAIN_01565.
- ADP + trdrd -> H2O + dADP + trdox in the cytosol. 2'-Deoxyadenosine 5'-diphosphate:oxidized-thioredoxin 2'-oxidoreductase (EC 1.17.4.1), encoded by EABAIN_05545 and EABAIN_05550.
- H2O + trdox + 2'-Deoxyribonucleoside diphosphate <-> trdrd + Ribonucleoside diphosphate in the cytosol. 2'-Deoxyribonucleoside diphosphate:oxidized-thioredoxin 2'-oxidoreductase (EC 1.17.4.1), encoded by EABAIN_05545 and EABAIN_05550.
- GDP + trdrd -> H2O + dGDP + trdox in the cytosol. 2'-Deoxyguanosine 5'-diphosphate:oxidized-thioredoxin 2'-oxidoreductase (EC 1.17.4.1), encoded by EABAIN_05545 and EABAIN_05550.
- UDP + trdrd -> H2O + dUDP + trdox in the cytosol. 2'-Deoxyuridine 5'-diphosphate:oxidized-thioredoxin 2'-oxidoreductase (EC 1.17.4.1), encoded by EABAIN_05545 and EABAIN_05550.
- CDP + trdrd -> H2O + dCDP + trdox in the cytosol. 2'-Deoxycytidine diphosphate:oxidized-thioredoxin 2'-oxidoreductase (EC 1.17.4.1), encoded by EABAIN_05545 and EABAIN_05550.

Genes: EABAIN_05545, EABAIN_05550, EABAIN_01565